Pathway: Biosynthesis of cofactors - Ephemeroptericola cinctiostellae
KEGG pathway hyf01240
Organism: Ephemeroptericola cinctiostellae (Prokaryotes > Bacteria > Betaproteobacteria > Ephemeroptericola)
Projected from a reference pathway through KEGG orthologs, so not all of it need apply to this organism.
Class: Pathway map

Heme biosynthesis, plants and bacteria, glutamate => heme (module M00121, complete in this genome):
(1) L-Glutamate => L-Glutamyl-tRNA(Glu). tRNA(Glu) + L-Glutamate + ATP <=> L-Glutamyl-tRNA(Glu) + Diphosphate + AMP (R05578, EC 6.1.1.17). Catalysed by glutamyl-tRNA synthetase: gltX (DTO96_101652).
(2) L-Glutamyl-tRNA(Glu) => (S)-4-Amino-5-oxopentanoate. L-Glutamyl-tRNA(Glu) + NADPH + H+ <=> (S)-4-Amino-5-oxopentanoate + tRNA(Glu) + NADP+ (R04109, EC 1.2.1.70). Catalysed by glutamyl-tRNA reductase: hemA (DTO96_101219).
(3) (S)-4-Amino-5-oxopentanoate => 5-Aminolevulinate. 5-Aminolevulinate <=> (S)-4-Amino-5-oxopentanoate (R02272, EC 5.4.3.8). Catalysed by glutamate-1-semialdehyde 2,1-aminomutase: hemL_1 (DTO96_101585), hemL_2 (DTO96_101736), hemL_3 (DTO96_102309).
(4) 5-Aminolevulinate => Porphobilinogen. 2 5-Aminolevulinate <=> Porphobilinogen + 2 H2O (R00036, EC 4.2.1.24). Catalysed by porphobilinogen synthase: hemB (DTO96_100610).
(5) Porphobilinogen => Hydroxymethylbilane. 4 Porphobilinogen + H2O <=> Hydroxymethylbilane + 4 Ammonia (R00084, EC 2.5.1.61). Catalysed by hydroxymethylbilane synthase: hemC (DTO96_100775).
(6) Hydroxymethylbilane => Uroporphyrinogen III. Hydroxymethylbilane <=> Uroporphyrinogen III + H2O (R03165, EC 4.2.1.75). Catalysed by uroporphyrinogen-III synthase: hemD (DTO96_100776).
(7) Uroporphyrinogen III => Coproporphyrinogen III. Uroporphyrinogen III <=> Coproporphyrinogen III + 4 CO2 (R03197, EC 4.1.1.37). Catalysed by uroporphyrinogen decarboxylase: hemE (DTO96_102468).
(8) Coproporphyrinogen III => Protoporphyrinogen IX. Coproporphyrinogen III + Oxygen <=> Protoporphyrinogen IX + 2 CO2 + 2 H2O (R03220, EC 1.3.3.3). Catalysed by coproporphyrinogen III oxidase: hemF (DTO96_102450). Alternatively: Coproporphyrinogen III + 2 S-Adenosyl-L-methionine <=> Protoporphyrinogen IX + 2 CO2 + 2 L-Methionine + 2 5'-Deoxyadenosine (R06895, EC 1.3.98.3). Catalysed by oxygen-independent coproporphyrinogen III oxidase: hemN_2 (DTO96_102481).
(9) Protoporphyrinogen IX => Protoporphyrin. Protoporphyrinogen IX + 3 Acceptor <=> Protoporphyrin + 3 Reduced acceptor (R12605, EC 1.3.99.-). Catalysed by protoporphyrinogen IX oxidase: DTO96_102059.
(10) Protoporphyrin => Heme. Protoporphyrin + Fe2+ <=> Heme + 2 H+ (R00310, EC 4.98.1.1). Catalysed by protoporphyrin/coproporphyrin ferrochelatase: hemH (DTO96_100918).

Tetrahydrofolate biosynthesis, GTP => THF (module M00126, complete in this genome):
(1) GTP => Formamidopyrimidine nucleoside triphosphate. GTP + H2O <=> Formamidopyrimidine nucleoside triphosphate (R00428, EC 3.5.4.16). Catalysed by GTP cyclohydrolase IB: folE2 (DTO96_101153).
(2) Formamidopyrimidine nucleoside triphosphate => 2,5-Diaminopyrimidine nucleoside triphosphate. Formamidopyrimidine nucleoside triphosphate + H2O <=> 2,5-Diaminopyrimidine nucleoside triphosphate + Formate (R05046, EC 3.5.4.16). Catalysed by GTP cyclohydrolase IB: folE2.
(3) 2,5-Diaminopyrimidine nucleoside triphosphate <=> 2,5-Diamino-6-(5'-triphosphoryl-3',4'-trihydroxy-2'-oxopentyl)-amino-4-oxopyrimidine (R05048, EC 3.5.4.16). Catalysed by GTP cyclohydrolase IB: folE2.
(4) 2,5-Diamino-6-(5'-triphosphoryl-3',4'-trihydroxy-2'-oxopentyl)-amino-4-oxopyrimidine => 7,8-Dihydroneopterin 3'-triphosphate. 7,8-Dihydroneopterin 3'-triphosphate + H2O <=> 2,5-Diamino-6-(5'-triphosphoryl-3',4'-trihydroxy-2'-oxopentyl)-amino-4-oxopyrimidine (R04639, EC 3.5.4.16). Catalysed by GTP cyclohydrolase IB: folE2.
(5) 7,8-Dihydroneopterin 3'-triphosphate => Dihydroneopterin phosphate. 7,8-Dihydroneopterin 3'-triphosphate + H2O <=> Dihydroneopterin phosphate + Diphosphate (R04638, EC 3.6.1.67). Catalysed by dihydroneopterin triphosphate diphosphatase: nudB (DTO96_102040).
(6) Dihydroneopterin phosphate => 7,8-Dihydroneopterin. Reaction R04621. No gene is listed for this step.
(7) 7,8-Dihydroneopterin => 6-(Hydroxymethyl)-7,8-dihydropterin. 7,8-Dihydroneopterin <=> Glycolaldehyde + 6-(Hydroxymethyl)-7,8-dihydropterin (R03504, EC 4.1.2.25). Catalysed by 7,8-dihydroneopterin aldolase/epimerase/oxygenase: DTO96_100505.
(8) 6-(Hydroxymethyl)-7,8-dihydropterin => 6-Hydroxymethyl-7,8-dihydropterin diphosphate. ATP + 6-(Hydroxymethyl)-7,8-dihydropterin <=> AMP + 6-Hydroxymethyl-7,8-dihydropterin diphosphate (R03503, EC 2.7.6.3). Catalysed by 2-amino-4-hydroxy-6-hydroxymethyldihydropteridine diphosphokinase: folK (DTO96_101569).
(9) From the product of step 7: 6-(Hydroxymethyl)-7,8-dihydropterin => Dihydropteroate. 6-(Hydroxymethyl)-7,8-dihydropterin + 4-Aminobenzoate <=> Dihydropteroate + H2O (R03066, EC 2.5.1.15). Catalysed by dihydropteroate synthase: folP (DTO96_101224).
(10) From the product of step 8: 6-Hydroxymethyl-7,8-dihydropterin diphosphate => Dihydropteroate. 6-Hydroxymethyl-7,8-dihydropterin diphosphate + 4-Aminobenzoate <=> Diphosphate + Dihydropteroate (R03067, EC 2.5.1.15). Catalysed by dihydropteroate synthase: folP.
(11) Dihydropteroate => Dihydrofolate. ATP + Dihydropteroate + L-Glutamate <=> ADP + Orthophosphate + Dihydrofolate (R02237, EC 6.3.2.12, 6.3.2.17). Catalysed by dihydrofolate synthase / folylpolyglutamate synthase: folC (DTO96_101669).
(12) Dihydrofolate <=> Tetrahydrofolate. Tetrahydrofolate + NAD+ <=> Dihydrofolate + NADH + H+ (R00936, EC 1.5.1.3). Catalysed by dihydrofolate reductase: dfrA (DTO96_101236). Alternatively: Tetrahydrofolate + NADP+ <=> Dihydrofolate + NADPH + H+ (R00939, EC 1.5.1.3). Catalysed by dihydrofolate reductase: dfrA.

Pyrimidine ribonucleotide biosynthesis, UMP => UDP/UTP,CDP/CTP (module M00052, complete in this genome):
(1) UMP <=> UDP. ATP + UMP <=> ADP + UDP (R00158, EC 2.7.4.22). Catalysed by uridylate kinase: pyrH (DTO96_101421).
(2) UDP <=> UTP. ATP + UDP <=> ADP + UTP (R00156, EC 2.7.4.6). Catalysed by nucleoside-diphosphate kinase: ndk (DTO96_101114).
(3) UTP => CTP. ATP + UTP + Ammonia <=> ADP + Orthophosphate + CTP (R00571, EC 6.3.4.2). Catalysed by CTP synthase: pyrG (DTO96_101424). Alternatively: ATP + UTP + L-Glutamine + H2O <=> ADP + Orthophosphate + CTP + L-Glutamate (R00573, EC 6.3.4.2). Catalysed by CTP synthase: pyrG.
(4) CTP <=> CDP. ATP + CDP <=> ADP + CTP (R00570, EC 2.7.4.6). Catalysed by nucleoside-diphosphate kinase: ndk.

NAD biosynthesis, aspartate => quinolinate => NAD (module M00115, complete in this genome):
(1) L-Aspartate => Iminoaspartate. L-Aspartate + Oxygen <=> Iminoaspartate + Hydrogen peroxide (R00481, EC 1.4.3.16). Catalysed by L-aspartate oxidase: nadB_1 (DTO96_101832), nadB_2 (DTO96_102464).
(2) Iminoaspartate => Quinolinate. Quinolinate + 2 H2O + Orthophosphate <=> Iminoaspartate + Glycerone phosphate (R04292, EC 2.5.1.72). Catalysed by quinolinate synthase: nadA (DTO96_101789).
(3) Quinolinate => Nicotinate D-ribonucleotide. Nicotinate D-ribonucleotide + Diphosphate + CO2 <=> Quinolinate + 5-Phospho-alpha-D-ribose 1-diphosphate (R03348, EC 2.4.2.19). Catalysed by nicotinate-nucleotide pyrophosphorylase (carboxylating): nadC (DTO96_101285).
(4) Nicotinate D-ribonucleotide => Deamino-NAD+. ATP + Nicotinate D-ribonucleotide <=> Diphosphate + Deamino-NAD+ (R03005, EC 2.7.7.18). Catalysed by nicotinate-nucleotide adenylyltransferase: nadD (DTO96_102451).
(5) Deamino-NAD+ => NAD+. ATP + Deamino-NAD+ + L-Glutamine + H2O <=> AMP + Diphosphate + NAD+ + L-Glutamate (R00257, EC 6.3.5.1). Catalysed by NAD+ synthase (glutamine-hydrolysing): nadE (DTO96_101440).

Coenzyme A biosynthesis, pantothenate => CoA (module M00120, complete in this genome):
(1) Pantothenate => D-4'-Phosphopantothenate. ATP + Pantothenate <=> ADP + D-4'-Phosphopantothenate (R03018, EC 2.7.1.33). Catalysed by type III pantothenate kinase: coaX (DTO96_100143).
(2) D-4'-Phosphopantothenate => (R)-4'-Phosphopantothenoyl-L-cysteine. CTP + D-4'-Phosphopantothenate + L-Cysteine <=> CMP + Diphosphate + (R)-4'-Phosphopantothenoyl-L-cysteine (R04231, EC 6.3.2.5). Catalysed by phosphopantothenoylcysteine decarboxylase / phosphopantothenate---cysteine ligase: coaBC (DTO96_101542).
(3) (R)-4'-Phosphopantothenoyl-L-cysteine => Pantetheine 4'-phosphate. (R)-4'-Phosphopantothenoyl-L-cysteine <=> Pantetheine 4'-phosphate + CO2 (R03269, EC 4.1.1.36). Catalysed by phosphopantothenoylcysteine decarboxylase / phosphopantothenate---cysteine ligase: coaBC.
(4) Pantetheine 4'-phosphate => Dephospho-CoA. ATP + Pantetheine 4'-phosphate <=> Diphosphate + Dephospho-CoA (R03035, EC 2.7.7.3). Catalysed by pantetheine-phosphate adenylyltransferase: coaD (DTO96_100540).
(5) Dephospho-CoA => CoA. ATP + Dephospho-CoA <=> ADP + CoA (R00130, EC 2.7.1.24). Catalysed by dephospho-CoA kinase: coaE (DTO96_100880).

Biotin biosynthesis, pimeloyl-ACP/CoA => biotin (module M00123, complete in this genome):
(1) Pimeloyl-[acyl-carrier protein] => 8-Amino-7-oxononanoate. Pimeloyl-[acyl-carrier protein] + L-Alanine <=> 8-Amino-7-oxononanoate + Acyl-carrier protein + CO2 (R10124, EC 2.3.1.47). Catalysed by 8-amino-7-oxononanoate synthase: bioF (DTO96_102312).
(2) New starting compound: Pimeloyl-CoA => 8-Amino-7-oxononanoate. Pimeloyl-CoA + L-Alanine <=> 8-Amino-7-oxononanoate + CoA + CO2 (R03210, EC 2.3.1.47). Catalysed by 8-amino-7-oxononanoate synthase: bioF.
(3) 8-Amino-7-oxononanoate => 7,8-Diaminononanoate. S-Adenosyl-L-methionine + 8-Amino-7-oxononanoate <=> S-Adenosyl-4-methylthio-2-oxobutanoate + 7,8-Diaminononanoate (R03231, EC 2.6.1.62). Catalysed by adenosylmethionine---8-amino-7-oxononanoate aminotransferase: bioA (DTO96_102314).
(4) 7,8-Diaminononanoate => Dethiobiotin. ATP + 7,8-Diaminononanoate + CO2 <=> ADP + Orthophosphate + Dethiobiotin (R03182, EC 6.3.3.3). Catalysed by dethiobiotin synthetase: bioD1 (DTO96_102313).
(5) Dethiobiotin => Biotin. Dethiobiotin + Sulfur donor + 2 S-Adenosyl-L-methionine + 2 e- + 2 H+ <=> Biotin + 2 L-Methionine + 2 5'-Deoxyadenosine (R01078, EC 2.8.1.6). Catalysed by biotin synthase: bioB (DTO96_101281).

Molybdenum cofactor biosynthesis, GTP => molybdenum cofactor (module M00880, complete in this genome):
(1) GTP => (8S)-3',8-Cyclo-7,8-dihydroguanosine 5'-triphosphate. GTP + S-Adenosyl-L-methionine + Reduced acceptor <=> (8S)-3',8-Cyclo-7,8-dihydroguanosine 5'-triphosphate + 5'-Deoxyadenosine + L-Methionine + Acceptor (R09394, EC 4.1.99.22). Catalysed by GTP 3',8-cyclase: moaA (DTO96_101366).
(2) (8S)-3',8-Cyclo-7,8-dihydroguanosine 5'-triphosphate => Precursor Z. (8S)-3',8-Cyclo-7,8-dihydroguanosine 5'-triphosphate + H2O <=> Precursor Z + Diphosphate (R11372, EC 4.6.1.17). Catalysed by cyclic pyranopterin monophosphate synthase: moaC (DTO96_101377).
(3) Precursor Z => Molybdopterin. Precursor Z + 2 Thiocarboxy-[sulfur-carrier protein] <=> Molybdopterin + 2 Sulfur-carrier protein (R09395, EC 2.8.1.12). Catalysed by molybdopterin synthase catalytic subunit: moaE (DTO96_101375).
(4) Molybdopterin => Adenylated molybdopterin. ATP + Molybdopterin <=> Diphosphate + Adenylated molybdopterin (R09726, EC 2.7.7.75). Catalysed by molybdopterin adenylyltransferase: mog (DTO96_101372).
(5) Adenylated molybdopterin => Molybdoenzyme molybdenum cofactor. Adenylated molybdopterin + Molybdate <=> Molybdoenzyme molybdenum cofactor + AMP + H2O (R09735, EC 2.10.1.1). Catalysed by molybdopterin molybdotransferase: moeA (DTO96_101373).

Adenine ribonucleotide biosynthesis, IMP => ADP,ATP (module M00049, complete in this genome):
(1) IMP => N6-(1,2-Dicarboxyethyl)-AMP. GTP + IMP + L-Aspartate <=> GDP + Orthophosphate + N6-(1,2-Dicarboxyethyl)-AMP (R01135, EC 6.3.4.4). Catalysed by adenylosuccinate synthase: purA (DTO96_101082).
(2) N6-(1,2-Dicarboxyethyl)-AMP => AMP. N6-(1,2-Dicarboxyethyl)-AMP <=> Fumarate + AMP (R01083, EC 4.3.2.2). Catalysed by adenylosuccinate lyase: purB (DTO96_101911).
(3) AMP => ADP. ATP + AMP <=> 2 ADP (R00127, EC 2.7.4.3). Catalysed by adenylate kinase: adk (DTO96_102343).
(4) ADP => ATP. ATP + NDP <=> ADP + Nucleoside triphosphate (R00331, EC 2.7.4.6). Catalysed by nucleoside-diphosphate kinase: ndk.

Lipoic acid biosynthesis, plants and bacteria, octanoyl-ACP => dihydrolipoyl-E2/H (module M00881, complete in this genome):
(1) Octanoyl-[acp] => [Lipoyl-carrier protein E2]-N6-octanoyl-L-lysine. Octanoyl-[acp] + Lipoyl-carrier protein E2 <=> [Lipoyl-carrier protein E2]-N6-octanoyl-L-lysine + Acyl-carrier protein (R12427, EC 2.3.1.181). Catalysed by lipoyl(octanoyl) transferase: lipB (DTO96_101995).
(2) [Lipoyl-carrier protein E2]-N6-octanoyl-L-lysine => Enzyme N6-(dihydrolipoyl)lysine. [Lipoyl-carrier protein E2]-N6-octanoyl-L-lysine + [Fe-S] cluster scaffold protein carrying a [4Fe-4S]2+ cluster + 2 S-Adenosyl-L-methionine + 2 Reduced [2Fe-2S] ferredoxin + 8 H+ <=> Enzyme N6-(dihydrolipoyl)lysine + [Fe-S] cluster scaffold protein + 2 Hydrogen sulfide + 4 Fe2+ + 2 L-Methionine + 2 5'-Deoxyadenosine + 2 Oxidized [2Fe-2S] ferredoxin (R12423, EC 2.8.1.8). Catalysed by lipoyl synthase: lipA (DTO96_101994).
(3) From the substrate of step 1: Octanoyl-[acp] => [Glycine cleavage system H]-N6-octanoyl-L-lysine. Octanoyl-[acp] + Glycine cleavage system H <=> [Glycine cleavage system H]-N6-octanoyl-L-lysine + Acyl-carrier protein (R12428, EC 2.3.1.181). Catalysed by lipoyl(octanoyl) transferase: lipB.
(4) [Glycine cleavage system H]-N6-octanoyl-L-lysine => Dihydrolipoylprotein. [Glycine cleavage system H]-N6-octanoyl-L-lysine + [Fe-S] cluster scaffold protein carrying a [4Fe-4S]2+ cluster + 2 S-Adenosyl-L-methionine + 2 Reduced [2Fe-2S] ferredoxin + 8 H+ <=> Dihydrolipoylprotein + [Fe-S] cluster scaffold protein + 2 Hydrogen sulfide + 4 Fe2+ + 2 L-Methionine + 2 5'-Deoxyadenosine + 2 Oxidized [2Fe-2S] ferredoxin (R12424, EC 2.8.1.8). Catalysed by lipoyl synthase: lipA.

Glutathione biosynthesis, glutamate => glutathione (module M00118, complete in this genome):
(1) L-Glutamate => gamma-L-Glutamyl-L-cysteine. ATP + L-Glutamate + L-Cysteine <=> ADP + Orthophosphate + gamma-L-Glutamyl-L-cysteine (R00894, EC 6.3.2.2). Catalysed by glutamate---cysteine ligase: gshA (DTO96_100500), DTO96_102113.
(2) gamma-L-Glutamyl-L-cysteine => Glutathione. ATP + gamma-L-Glutamyl-L-cysteine + Glycine <=> ADP + Orthophosphate + Glutathione (R00497, EC 6.3.2.3). Catalysed by glutathione synthase: gshB (DTO96_102114).

Riboflavin biosynthesis, plants and bacteria, GTP => riboflavin/FMN/FAD (module M00125, partly present):
(1) GTP => 2,5-Diamino-6-(5-phospho-D-ribosylamino)pyrimidin-4(3H)-one. GTP + 4 H2O <=> Formate + 2,5-Diamino-6-(5-phospho-D-ribosylamino)pyrimidin-4(3H)-one + 2 Orthophosphate (R00425, EC 3.5.4.25). Catalysed by 3,4-dihydroxy 2-butanone 4-phosphate synthase / GTP cyclohydrolase II: ribBA (DTO96_100079).
(2) 2,5-Diamino-6-(5-phospho-D-ribosylamino)pyrimidin-4(3H)-one => 5-Amino-6-(5'-phosphoribosylamino)uracil. 2,5-Diamino-6-(5-phospho-D-ribosylamino)pyrimidin-4(3H)-one + H2O <=> 5-Amino-6-(5'-phosphoribosylamino)uracil + Ammonia (R03459, EC 3.5.4.26). Catalysed by diaminohydroxyphosphoribosylaminopyrimidine deaminase / 5-amino-6-(5-phosphoribosylamino)uracil reductase: ribD (DTO96_100977).
(3) 5-Amino-6-(5'-phosphoribosylamino)uracil => 5-Amino-6-(5'-phospho-D-ribitylamino)uracil. 5-Amino-6-(5'-phospho-D-ribitylamino)uracil + NADP+ <=> 5-Amino-6-(5'-phosphoribosylamino)uracil + NADPH + H+ (R03458, EC 1.1.1.193). Catalysed by diaminohydroxyphosphoribosylaminopyrimidine deaminase / 5-amino-6-(5-phosphoribosylamino)uracil reductase: ribD.
(4) 5-Amino-6-(5'-phospho-D-ribitylamino)uracil => 5-Amino-6-(1-D-ribitylamino)uracil. Reaction R07280. No gene is listed for this step.
(5) New starting compound: D-Ribulose 5-phosphate => L-3,4-Dihydroxybutan-2-one 4-phosphate. D-Ribulose 5-phosphate <=> L-3,4-Dihydroxybutan-2-one 4-phosphate + Formate (R07281, EC 4.1.99.12). Catalysed by 3,4-dihydroxy 2-butanone 4-phosphate synthase / GTP cyclohydrolase II: ribBA.
(6) 5-Amino-6-(1-D-ribitylamino)uracil + L-3,4-Dihydroxybutan-2-one 4-phosphate => 6,7-Dimethyl-8-(D-ribityl)lumazine. 5-Amino-6-(1-D-ribitylamino)uracil + L-3,4-Dihydroxybutan-2-one 4-phosphate <=> 6,7-Dimethyl-8-(D-ribityl)lumazine + 2 H2O + Orthophosphate (R04457, EC 2.5.1.78). Catalysed by 6,7-dimethyl-8-ribityllumazine synthase: ribH (DTO96_100078), ribH2 (DTO96_101257).
(7) 6,7-Dimethyl-8-(D-ribityl)lumazine => Riboflavin. 2 6,7-Dimethyl-8-(D-ribityl)lumazine <=> Riboflavin + 5-Amino-6-(1-D-ribitylamino)uracil (R00066, EC 2.5.1.9). Catalysed by riboflavin synthase: ribE (DTO96_100861).
(8) Riboflavin => FMN. ATP + Riboflavin <=> ADP + FMN (R00549, EC 2.7.1.26). Catalysed by riboflavin kinase / FMN adenylyltransferase: ribF (DTO96_101545).
(9) FMN => FAD. ATP + FMN <=> Diphosphate + FAD (R00161, EC 2.7.7.2). Catalysed by riboflavin kinase / FMN adenylyltransferase: ribF.

Pimeloyl-ACP biosynthesis, BioC-BioH pathway, malonyl-ACP => pimeloyl-ACP (module M00572, partly present):
(1) Malonyl-[acyl-carrier protein] => Malonyl-[acp] methyl ester. Reaction R09543. No gene is listed for this step.
(2) Malonyl-[acp] methyl ester => 3-Ketoglutaryl-[acp] methyl ester. Malonyl-[acp] methyl ester + Malonyl-[acyl-carrier protein] <=> 3-Ketoglutaryl-[acp] methyl ester + CO2 + Acyl-carrier protein (R10115, EC 2.3.1.179). Catalysed by 3-oxoacyl-[acyl-carrier-protein] synthase II: fabF (DTO96_101469).
(3) 3-Ketoglutaryl-[acp] methyl ester => 3-Hydroxyglutaryl-[acp] methyl ester. 3-Ketoglutaryl-[acp] methyl ester + NADPH + H+ <=> 3-Hydroxyglutaryl-[acp] methyl ester + NADP+ (R10116, EC 1.1.1.100). Catalysed by 3-oxoacyl-[acyl-carrier protein] reductase: fabG2 (DTO96_100196), fabG_2 (DTO96_101523), fabG_4 (DTO96_101735).
(4) 3-Hydroxyglutaryl-[acp] methyl ester => Enoylglutaryl-[acp] methyl ester. 3-Hydroxyglutaryl-[acp] methyl ester <=> Enoylglutaryl-[acp] methyl ester + H2O (R10117, EC 4.2.1.59). Catalysed by 3-hydroxyacyl-[acyl-carrier-protein] dehydratase: fabZ (DTO96_102014).
(5) Enoylglutaryl-[acp] methyl ester => Glutaryl-[acp] methyl ester. Enoylglutaryl-[acp] methyl ester + NADPH + H+ <=> Glutaryl-[acp] methyl ester + NADP+ (R10118, EC 1.3.1.10). Catalysed by enoyl-[acyl-carrier protein] reductase I: fabI (DTO96_100212).
(6) Glutaryl-[acp] methyl ester => 3-Ketopimeloyl-[acp] methyl ester. Glutaryl-[acp] methyl ester + Malonyl-[acyl-carrier protein] <=> 3-Ketopimeloyl-[acp] methyl ester + CO2 + Acyl-carrier protein (R10119, EC 2.3.1.179). Catalysed by 3-oxoacyl-[acyl-carrier-protein] synthase II: fabF.
(7) 3-Ketopimeloyl-[acp] methyl ester => 3-Hydroxypimeloyl-[acp] methyl ester. 3-Ketopimeloyl-[acp] methyl ester + NADPH + H+ <=> 3-Hydroxypimeloyl-[acp] methyl ester + NADP+ (R10120, EC 1.1.1.100). Catalysed by 3-oxoacyl-[acyl-carrier protein] reductase: fabG2, fabG_2, fabG_4.
(8) 3-Hydroxypimeloyl-[acp] methyl ester => Enoylpimeloyl-[acp] methyl ester. 3-Hydroxypimeloyl-[acp] methyl ester <=> Enoylpimeloyl-[acp] methyl ester + H2O (R10121, EC 4.2.1.59). Catalysed by 3-hydroxyacyl-[acyl-carrier-protein] dehydratase: fabZ.
(9) Enoylpimeloyl-[acp] methyl ester => Pimeloyl-[acyl-carrier protein] methyl ester. Enoylpimeloyl-[acp] methyl ester + NADPH + H+ <=> Pimeloyl-[acyl-carrier protein] methyl ester + NADP+ (R10122, EC 1.3.1.10). Catalysed by enoyl-[acyl-carrier protein] reductase I: fabI.
(10) Pimeloyl-[acyl-carrier protein] methyl ester => Pimeloyl-[acyl-carrier protein]. Reaction R09725. No gene is listed for this step.

Ubiquinone biosynthesis, prokaryotes, chorismate (+ polyprenyl-PP) => ubiquinol (module M00117, partly present):
(1) Chorismate <=> 4-Hydroxybenzoate. 4-Hydroxybenzoate + Pyruvate <=> Chorismate (R01302, EC 4.1.3.40). Catalysed by chorismate lyase: ubiC (DTO96_101947).
(2) 4-Hydroxybenzoate + all-trans-Polyprenyl diphosphate => 4-Hydroxy-3-polyprenylbenzoate. all-trans-Polyprenyl diphosphate + 4-Hydroxybenzoate <=> 4-Hydroxy-3-polyprenylbenzoate + Diphosphate (R05000, EC 2.5.1.39). Catalysed by 4-hydroxybenzoate polyprenyltransferase: ubiA (DTO96_100048).
(3) 4-Hydroxy-3-polyprenylbenzoate => 2-Polyprenylphenol. 2-Polyprenylphenol + CO2 <=> 4-Hydroxy-3-polyprenylbenzoate (R04985, EC 4.1.1.98). Catalysed by 4-hydroxy-3-polyprenylbenzoate decarboxylase: ubiD (DTO96_101214); flavin prenyltransferase: bsdB (DTO96_100238).
(4) 2-Polyprenylphenol => 2-Polyprenyl-6-hydroxyphenol. 2-Polyprenylphenol + NADPH + H+ + Oxygen <=> 2-Polyprenyl-6-hydroxyphenol + NADP+ + H2O (R08768, EC 1.14.13.240). Catalysed by 2-polyprenylphenol 6-hydroxylase: ubiF (DTO96_100850).
(5) 2-Polyprenyl-6-hydroxyphenol => 2-Polyprenyl-6-methoxyphenol. 2-Polyprenyl-6-hydroxyphenol + S-Adenosyl-L-methionine <=> 2-Polyprenyl-6-methoxyphenol + S-Adenosyl-L-homocysteine (R08769, EC 2.1.1.222). Catalysed by 2-polyprenyl-6-hydroxyphenyl methylase / 3-demethylubiquinone-9 3-methyltransferase: ubiG_1 (DTO96_100378).
(6) 2-Polyprenyl-6-methoxyphenol => 2-Methoxy-6-all-trans-polyprenyl-1,4-benzoquinol. Reaction R12658. No gene is listed for this step.
(7) 2-Methoxy-6-all-trans-polyprenyl-1,4-benzoquinol => 5-Methoxy-2-methyl-3-(all-trans-polyprenyl)benzene-1,4-diol. S-Adenosyl-L-methionine + 2-Methoxy-6-all-trans-polyprenyl-1,4-benzoquinol <=> S-Adenosyl-L-homocysteine + 5-Methoxy-2-methyl-3-(all-trans-polyprenyl)benzene-1,4-diol (R09737, EC 2.1.1.201). Catalysed by demethylmenaquinone methyltransferase / 2-methoxy-6-polyprenyl-1,4-benzoquinol methylase: ubiE_1 (DTO96_100099).
(8) 5-Methoxy-2-methyl-3-(all-trans-polyprenyl)benzene-1,4-diol => 3-Demethylubiquinol. Reaction R12067. No gene is listed for this step.
(9) 3-Demethylubiquinol => Ubiquinol. S-Adenosyl-L-methionine + 3-Demethylubiquinol <=> S-Adenosyl-L-homocysteine + Ubiquinol (R12657, EC 2.1.1.64). Catalysed by 2-polyprenyl-6-hydroxyphenyl methylase / 3-demethylubiquinone-9 3-methyltransferase: ubiG_1.

De novo pyrimidine biosynthesis, glutamine (+ PRPP) => UMP (module M00051, partly present):
(1) L-Glutamine => Carbamoyl phosphate. 2 ATP + L-Glutamine + HCO3- + H2O <=> 2 ADP + Orthophosphate + L-Glutamate + Carbamoyl phosphate (R00575, EC 6.3.5.5). Catalysed by carbamoyl-phosphate synthase large subunit: carB (DTO96_101251); carbamoyl-phosphate synthase small subunit: carA_2 (DTO96_101248).
(2) Carbamoyl phosphate => N-Carbamoyl-L-aspartate. Carbamoyl phosphate + L-Aspartate <=> Orthophosphate + N-Carbamoyl-L-aspartate (R01397, EC 2.1.3.2). Catalysed by aspartate carbamoyltransferase catalytic subunit: pyrB (DTO96_100163).
(3) N-Carbamoyl-L-aspartate => (S)-Dihydroorotate. (S)-Dihydroorotate + H2O <=> N-Carbamoyl-L-aspartate (R01993, EC 3.5.2.3). Catalysed by dihydroorotase: pyrC_1 (DTO96_100162), pyrC_2 (DTO96_100322).
(4) (S)-Dihydroorotate => Orotate. (S)-Dihydroorotate + Quinone <=> Orotate + Hydroquinone (R01868, EC 1.3.5.2). Catalysed by dihydroorotate dehydrogenase: pyrD (DTO96_101868).
(5) Orotate + 5-Phospho-alpha-D-ribose 1-diphosphate => Orotidine 5'-phosphate. Orotidine 5'-phosphate + Diphosphate <=> Orotate + 5-Phospho-alpha-D-ribose 1-diphosphate (R01870, EC 2.4.2.10). Catalysed by orotate phosphoribosyltransferase: pyrE (DTO96_100653).
(6) Orotidine 5'-phosphate => UMP. Orotidine 5'-phosphate <=> UMP + CO2 (R00965, EC 4.1.1.23). Catalysed by orotidine-5'-phosphate decarboxylase: pyrF (DTO96_101512).

Thiamine biosynthesis, prokaryotes, AIR (+ DXP/tyrosine) => TMP/TPP (module M00127, partly present):
(1) Sulfur-carrier protein => Adenylyl-[sulfur-carrier protein]. Reaction R07459. No gene is listed for this step.
(2) Adenylyl-[sulfur-carrier protein] => Thiocarboxy-[sulfur-carrier protein]. Reaction R07461. No gene is listed for this step.
(3) New starting compound: L-Tyrosine => Iminoglycine. Reaction R10246. No gene is listed for this step.
(4) 1-Deoxy-D-xylulose 5-phosphate + Iminoglycine + Thiocarboxy-[sulfur-carrier protein] => 2-[(2R,5Z)-2-Carboxy-4-methylthiazol-5(2H)-ylidene]ethyl phosphate. 1-Deoxy-D-xylulose 5-phosphate + Iminoglycine + Thiocarboxy-[sulfur-carrier protein] <=> 2-[(2R,5Z)-2-Carboxy-4-methylthiazol-5(2H)-ylidene]ethyl phosphate + Sulfur-carrier protein + 2 H2O (R10247, EC 2.8.1.10). Catalysed by thiazole synthase: thiG (DTO96_101058).
(5) 2-[(2R,5Z)-2-Carboxy-4-methylthiazol-5(2H)-ylidene]ethyl phosphate => 2-(2-Carboxy-4-methylthiazol-5-yl)ethyl phosphate. Reaction R09977. No gene is listed for this step.
(6) New starting compound: Aminoimidazole ribotide => 4-Amino-2-methyl-5-(phosphooxymethyl)pyrimidine. Aminoimidazole ribotide + S-Adenosyl-L-methionine <=> 4-Amino-2-methyl-5-(phosphooxymethyl)pyrimidine + 5'-Deoxyadenosine + L-Methionine + Formate + CO (R03472, EC 4.1.99.17). Catalysed by phosphomethylpyrimidine synthase: thiC (DTO96_101060).
(7) 4-Amino-2-methyl-5-(phosphooxymethyl)pyrimidine => 4-Amino-5-hydroxymethyl-2-methylpyrimidine diphosphate. ATP + 4-Amino-2-methyl-5-(phosphooxymethyl)pyrimidine <=> ADP + 4-Amino-5-hydroxymethyl-2-methylpyrimidine diphosphate (R04509, EC 2.7.4.7). Catalysed by hydroxymethylpyrimidine/phosphomethylpyrimidine kinase: thiD_1 (DTO96_101310), thiD_2 (DTO96_102339).
(8) 4-Amino-5-hydroxymethyl-2-methylpyrimidine diphosphate + 2-(2-Carboxy-4-methylthiazol-5-yl)ethyl phosphate => Thiamin monophosphate. 4-Amino-5-hydroxymethyl-2-methylpyrimidine diphosphate + 2-(2-Carboxy-4-methylthiazol-5-yl)ethyl phosphate <=> Thiamin monophosphate + Diphosphate + CO2 (R10712, EC 2.5.1.3). Catalysed by thiamine-phosphate pyrophosphorylase: thiE (DTO96_101057).
(9) Thiamin monophosphate => Thiamin diphosphate. ATP + Thiamin monophosphate <=> ADP + Thiamin diphosphate (R00617, EC 2.7.4.16). Catalysed by thiamine-monophosphate kinase: thiL (DTO96_100076).

Pyridoxal phosphate biosynthesis, erythrose-4P => pyridoxal-P (module M00124, partly present):
(1) D-Erythrose 4-phosphate <=> 4-Phospho-D-erythronate. Reaction R01825. No gene is listed for this step.
(2) 4-Phospho-D-erythronate <=> 2-Oxo-3-hydroxy-4-phosphobutanoate. Reaction R04210. No gene is listed for this step.
(3) 2-Oxo-3-hydroxy-4-phosphobutanoate <=> O-Phospho-4-hydroxy-L-threonine. O-Phospho-4-hydroxy-L-threonine + 2-Oxoglutarate <=> 2-Oxo-3-hydroxy-4-phosphobutanoate + L-Glutamate (R05085, EC 2.6.1.52). Catalysed by phosphoserine aminotransferase: serC (DTO96_100327).
(4) O-Phospho-4-hydroxy-L-threonine => 2-Amino-3-oxo-4-phosphonooxybutyrate. O-Phospho-4-hydroxy-L-threonine + NAD+ <=> 2-Amino-3-oxo-4-phosphonooxybutyrate + NADH + H+ (R05681, EC 1.1.1.262). Catalysed by 4-hydroxythreonine-4-phosphate dehydrogenase: pdxA (DTO96_102298).
(5) 2-Amino-3-oxo-4-phosphonooxybutyrate => 3-Amino-2-oxopropyl phosphate. 2-Amino-3-oxo-4-phosphonooxybutyrate <=> 3-Amino-2-oxopropyl phosphate + CO2 (R07406, EC 1.1.1.262). Catalysed by 4-hydroxythreonine-4-phosphate dehydrogenase: pdxA.
(6) 3-Amino-2-oxopropyl phosphate => Pyridoxine phosphate. 3-Amino-2-oxopropyl phosphate + 1-Deoxy-D-xylulose 5-phosphate <=> Pyridoxine phosphate + Orthophosphate + 2 H2O (R05838, EC 2.6.99.2). Catalysed by pyridoxine 5-phosphate synthase: pdxJ (DTO96_102026).
(7) Pyridoxine phosphate => Pyridoxal phosphate. Pyridoxine phosphate + Oxygen <=> Hydrogen peroxide + Pyridoxal phosphate (R00278, EC 1.4.3.5). Catalysed by pyridoxamine 5'-phosphate oxidase: pdxH (DTO96_100985).

C1-unit interconversion, prokaryotes (module M00140, partly present):
(1) Tetrahydrofolate => 5,10-Methylenetetrahydrofolate. 5,10-Methylenetetrahydrofolate + Glycine + H2O <=> Tetrahydrofolate + L-Serine (R00945, EC 2.1.2.1). Catalysed by glycine hydroxymethyltransferase: glyA (DTO96_100975).
(2) 5,10-Methylenetetrahydrofolate <=> 5,10-Methenyltetrahydrofolate. 5,10-Methylenetetrahydrofolate + NADP+ <=> 5,10-Methenyltetrahydrofolate + NADPH (R01220, EC 1.5.1.5). Catalysed by methylenetetrahydrofolate dehydrogenase (NADP+) / methenyltetrahydrofolate cyclohydrolase: folD (DTO96_101460).
(3) 5,10-Methenyltetrahydrofolate <=> 10-Formyltetrahydrofolate. 5,10-Methenyltetrahydrofolate + H2O <=> 10-Formyltetrahydrofolate + H+ (R01655, EC 3.5.4.9). Catalysed by methylenetetrahydrofolate dehydrogenase (NADP+) / methenyltetrahydrofolate cyclohydrolase: folD.
(4) 10-Formyltetrahydrofolate => Tetrahydrofolate. Reaction R00943. No gene is listed for this step.

Pantothenate biosynthesis, valine/L-aspartate => pantothenate (module M00119, partly present):
(1) L-Valine <=> 3-Methyl-2-oxobutanoic acid. Reaction R01214. No gene is listed for this step.
(2) 3-Methyl-2-oxobutanoic acid => 2-Dehydropantoate. 5,10-Methylenetetrahydrofolate + 3-Methyl-2-oxobutanoic acid + H2O <=> Tetrahydrofolate + 2-Dehydropantoate (R01226, EC 2.1.2.11). Catalysed by 3-methyl-2-oxobutanoate hydroxymethyltransferase: panB (DTO96_101570).
(3) 2-Dehydropantoate => (R)-Pantoate. Reaction R02472. No gene is listed for this step.
(4) New starting compound: L-Aspartate => beta-Alanine. L-Aspartate <=> beta-Alanine + CO2 (R00489, EC 4.1.1.11). Catalysed by aspartate 1-decarboxylase: panD (DTO96_101076).
(5) (R)-Pantoate + beta-Alanine => Pantothenate. ATP + (R)-Pantoate + beta-Alanine <=> AMP + Diphosphate + Pantothenate (R02473, EC 6.3.2.1). Catalysed by pantoate--beta-alanine ligase: panC (DTO96_101572).

Further reactions:
* Uroporphyrinogen III => Precorrin 2. 2 S-Adenosyl-L-methionine + Uroporphyrinogen III <=> 2 S-Adenosyl-L-homocysteine + Precorrin 2 (R03194, EC 2.1.1.107). Catalysed by uroporphyrin-III C-methyltransferase: nasF (DTO96_101786).
* Sirohydrochlorin => Cobalt-sirohydrochlorin. Sirohydrochlorin + Cobalt ion <=> Cobalt-sirohydrochlorin + 2 H+ (R05807, EC 4.99.1.3). Catalysed by sirohydrochlorin cobaltochelatase: DTO96_101787.
* Demethylmenaquinol => Menaquinol. Demethylmenaquinol + S-Adenosyl-L-methionine <=> Menaquinol + S-Adenosyl-L-homocysteine (R09736, EC 2.1.1.163). Catalysed by demethylmenaquinone methyltransferase / 2-methoxy-6-polyprenyl-1,4-benzoquinol methylase: ubiE_1.
* Cob(II)yrinate a,c diamide => Adenosyl cobyrinate a,c diamide. 2 ATP + 2 Cob(II)yrinate a,c diamide + [Reduced NADPH---hemoprotein reductase] <=> 2 Triphosphate + 2 Adenosyl cobyrinate a,c diamide + [Oxidized NADPH---hemoprotein reductase] (R12184, EC 2.5.1.17). Catalysed by cob(I)alamin adenosyltransferase: yvqK (DTO96_101598).
* Adenosyl cobyrinate hexaamide => Adenosyl cobinamide. ATP + Adenosyl cobyrinate hexaamide + (R)-1-Aminopropan-2-ol <=> ADP + Orthophosphate + Adenosyl cobinamide (R07302, EC 6.3.1.10). Catalysed by adenosylcobinamide-phosphate synthase: cbiB (DTO96_101963).
* Adenosyl cobyrinate hexaamide => Adenosyl cobinamide phosphate. Adenosyl cobyrinate hexaamide + D-1-Aminopropan-2-ol O-phosphate + ATP <=> Adenosyl cobinamide phosphate + ADP + Orthophosphate (R06529, EC 6.3.1.10). Catalysed by adenosylcobinamide-phosphate synthase: cbiB.
* Coproporphyrin III => Fe-coproporphyrin III. Fe-coproporphyrin III + 2 H+ <=> Coproporphyrin III + Fe2+ (R11329, EC 4.99.1.9). Catalysed by protoporphyrin/coproporphyrin ferrochelatase: hemH.
* D-Glucose 1-phosphate => UDP-glucose. UTP + D-Glucose 1-phosphate <=> Diphosphate + UDP-glucose (R00289, EC 2.7.7.9). Catalysed by UTP--glucose-1-phosphate uridylyltransferase: gtaB (DTO96_100934).
* 8-Amino-7-(carboxyamino)nonanoate => Dethiobiotin. 8-Amino-7-(carboxyamino)nonanoate + ATP <=> Dethiobiotin + ADP + Orthophosphate (R12934, EC 6.3.3.3). Catalysed by dethiobiotin synthetase: bioD1.
* Chorismate => 4-Amino-4-deoxychorismate. Chorismate + L-Glutamine <=> 4-Amino-4-deoxychorismate + L-Glutamate (R01716, EC 2.6.1.85). Catalysed by para-aminobenzoate synthetase / 4-amino-4-deoxychorismate lyase: pabB (DTO96_100156).
* 4-Amino-4-deoxychorismate => 4-Aminobenzoate. 4-Amino-4-deoxychorismate <=> 4-Aminobenzoate + Pyruvate (R05553, EC 4.1.3.38). Catalysed by para-aminobenzoate synthetase / 4-amino-4-deoxychorismate lyase: pabB.
* Phylloquinone => Phylloquinol. Phylloquinone + NADH + H+ <=> Phylloquinol + NAD+ (R03816, EC 1.6.5.2). Catalysed by NAD(P)H dehydrogenase (quinone): pnpB (DTO96_100582), DTO96_101355.
* GTP => 7,8-Dihydroneopterin 3'-triphosphate. GTP + H2O <=> 7,8-Dihydroneopterin 3'-triphosphate + Formate (R00424, EC 3.5.4.16). Catalysed by GTP cyclohydrolase IB: folE2.
* 7,8-Dihydroneopterin 3'-triphosphate => 6-Pyruvoyltetrahydropterin. 7,8-Dihydroneopterin 3'-triphosphate <=> 6-Pyruvoyltetrahydropterin + Triphosphate (R04286, EC 4.2.3.12). Catalysed by 6-pyruvoyltetrahydropterin/6-carboxytetrahydropterin synthase: queD (DTO96_102068).
* 4-Methyl-5-(2-phosphooxyethyl)thiazole + 4-Amino-5-hydroxymethyl-2-methylpyrimidine diphosphate => Thiamin monophosphate. 4-Amino-5-hydroxymethyl-2-methylpyrimidine diphosphate + 4-Methyl-5-(2-phosphooxyethyl)thiazole <=> Diphosphate + Thiamin monophosphate (R03223, EC 2.5.1.3). Catalysed by thiamine-phosphate pyrophosphorylase: thiE.
* Menaquinone => Menaquinol. Menaquinone + H+ + NADH <=> Menaquinol + NAD+ (R02964, EC 1.6.5.2). Catalysed by NAD(P)H dehydrogenase (quinone): pnpB, DTO96_101355.
* NAD+ => NADP+. ATP + NAD+ <=> ADP + NADP+ (R00104, EC 2.7.1.23). Catalysed by NAD+ kinase: nadK (DTO96_100246).
* Dihydrofolate <=> Folate. Dihydrofolate + NAD+ <=> Folate + NADH + H+ (R02235, EC 1.5.1.3). Catalysed by dihydrofolate reductase: dfrA.
* Folate => Tetrahydrofolate. Tetrahydrofolate + 2 NAD+ <=> Folate + 2 NADH + 2 H+ (R00937, EC 1.5.1.3). Catalysed by dihydrofolate reductase: dfrA.
* Tetrahydrofolate <=> THF-L-glutamate. ATP + Tetrahydrofolate + L-Glutamate <=> ADP + Orthophosphate + THF-L-glutamate (R00942, EC 6.3.2.17). Catalysed by dihydrofolate synthase / folylpolyglutamate synthase: folC.
* Folate => Tetrahydrofolate. Tetrahydrofolate + 2 NADP+ <=> Folate + 2 NADPH + 2 H+ (R00940, EC 1.5.1.3). Catalysed by dihydrofolate reductase: dfrA.
* Dihydrofolate <=> Folate. Dihydrofolate + NADP+ <=> Folate + NADPH + H+ (R02236, EC 1.5.1.3). Catalysed by dihydrofolate reductase: dfrA.
* 4-Amino-5-hydroxymethyl-2-methylpyrimidine => 4-Amino-2-methyl-5-(phosphooxymethyl)pyrimidine. ATP + 4-Amino-5-hydroxymethyl-2-methylpyrimidine <=> ADP + 4-Amino-2-methyl-5-(phosphooxymethyl)pyrimidine (R03471, EC 2.7.1.49). Catalysed by hydroxymethylpyrimidine/phosphomethylpyrimidine kinase: thiD_1, thiD_2.
* Enzyme N6-(dihydrolipoyl)lysine <=> Enzyme N6-(lipoyl)lysine. Enzyme N6-(dihydrolipoyl)lysine + NAD+ <=> Enzyme N6-(lipoyl)lysine + NADH + H+ (R07618, EC 1.8.1.4). Catalysed by dihydrolipoyl dehydrogenase: lpdA (DTO96_100113), pdhD (DTO96_101558), lpd (DTO96_101683).
* L-Methionine => S-Adenosyl-L-methionine. Orthophosphate + Diphosphate + S-Adenosyl-L-methionine <=> ATP + L-Methionine + H2O (R00177, EC 2.5.1.6). Catalysed by S-adenosylmethionine synthetase: metK (DTO96_102002).
* Cob(I)alamin => Cobamide coenzyme. ATP + Cob(I)alamin <=> Triphosphate + Cobamide coenzyme (R01492, EC 2.5.1.17). Catalysed by cob(I)alamin adenosyltransferase: yvqK.
* L-Cysteine => [Enzyme]-S-sulfanylcysteine. [Enzyme]-cysteine + L-Cysteine <=> [Enzyme]-S-sulfanylcysteine + L-Alanine (R07460, EC 2.8.1.7). Catalysed by cysteine desulfurase: iscS (DTO96_100759).
* 7,8-Dihydrobiopterin => Tetrahydrobiopterin. Tetrahydrobiopterin + NADP+ <=> 7,8-Dihydrobiopterin + NADPH + H+ (R11765, EC 1.5.1.3). Catalysed by dihydrofolate reductase: dfrA.
* THF-polyglutamate <=> THF-polyglutamate. ATP + THF-polyglutamate(n) + L-Glutamate <=> ADP + Orthophosphate + THF-polyglutamate(n+1) (R04241, EC 6.3.2.17). Catalysed by dihydrofolate synthase / folylpolyglutamate synthase: folC.

Modules complete in this genome:
* Tetrahydrofolate biosynthesis, GTP => THF (M00126)
* Adenine ribonucleotide biosynthesis, IMP => ADP,ATP (M00049)
* Pyrimidine ribonucleotide biosynthesis, UMP => UDP/UTP,CDP/CTP (M00052)
* NAD biosynthesis, aspartate => quinolinate => NAD (M00115)
* Glutathione biosynthesis, glutamate => glutathione (M00118)
* Coenzyme A biosynthesis, pantothenate => CoA (M00120)
* Heme biosynthesis, plants and bacteria, glutamate => heme (M00121)
* Biotin biosynthesis, pimeloyl-ACP/CoA => biotin (M00123)
* Lipoic acid biosynthesis, plants and bacteria, octanoyl-ACP => dihydrolipoyl-E2/H (M00881)
* Molybdenum cofactor biosynthesis, GTP => molybdenum cofactor (M00880)
